BPE_RA10 (Devlin-Moyer/macaw), a genome-scale metabolic model of an organism or community that the file does not name: subsystems with one or two reactions (part 3 of 5)

D-malate degradation
1. D-malate dehydrogenase (decarboxylating) (1.1.1.83-RXN), EC 1.1.1.83
   (R)-malate + NAD+ => CO2 + NADH + pyruvate  (system)
   Genes: BP2291

homocysteine and cysteine interconversion
1. cystathionine beta-lyase;L-cystathione beta-lyase;cystathionine-beta-lyase (RXN-15131)
   L-cystathionine => 2-aminoprop-2-enoate + L-homocysteine + H+  (system)
   Genes: BP0112 or BP0815

docosahexaenoate biosynthesis III (6-desaturase, mammals)
1. (2E,6Z,9Z,12Z,15Z,18Z,21Z)-tetracosaheptaenoyl-CoA hydratase (RXN-16135), EC 4.2.1.17
   (2E,6Z,9Z,12Z,15Z,18Z,21Z)-tetracosaheptaenoyl-CoA + H2O => (3S)-hydroxy-(6Z,9Z,12Z,15Z,18Z,21Z)-tetracosahexaenoyl-CoA  (system)
   Genes: BP0669
2. (3S)-hydroxy-(6Z,9Z,12Z,15Z,18Z,21Z)-tetracosahexaenoyl-CoA dehydrogenase (RXN-16136)
   (3S)-hydroxy-(6Z,9Z,12Z,15Z,18Z,21Z)-tetracosahexaenoyl-CoA + NAD+ => 3-oxo-(6Z,9Z,12Z,15Z,18Z,21Z)-tetracosahexaenoyl-CoA + NADH + H+  (system)
   Genes: BP0669
   Evidence: PMID 20558530

2,4-dichlorophenoxyacetate  degradation
1. 2,4-dichlorophenoxyacetate dioxygenase (RXN-9863)
   2-oxoglutarate + 2,4-dichlorophenoxyacetate + oxygen => 2,4-dichlorophenol + CO2 + glyoxylate + succinate  (system)
   Genes: BP1665

(4Z,7Z,10Z,13Z,16Z)-docosa-4,7,10,13,16-pentaenoate biosynthesis (6-desaturase)
1. (2E,6Z,9Z,12Z,15Z,18Z)-tetracosahexaenoyl-CoA hydratase (RXN-17114), EC 4.2.1.17
   (2E,6Z,9Z,12Z,15Z,18Z)-tetracosahexaenoyl-CoA + H2O => (3S)-hydroxy-(6Z,9Z,12Z,15Z,18Z)-tetracosapentaenoyl-CoA  (system)
   Genes: BP0669
2. 3S-hydroxy-(6Z,9Z,12Z,15Z,18Z)-tetracosapentaenoyl-CoA dehydrogenase (RXN-17115)
   (3S)-hydroxy-(6Z,9Z,12Z,15Z,18Z)-tetracosapentaenoyl-CoA + NAD+ => 3-oxo-(6Z,9Z,12Z,15Z,18Z)-tetracosapentaenoyl-CoA + NADH + H+  (system)
   Genes: BP0669

reactive oxygen species degradation
1. catalase (CATAL-RXN), EC 1.11.1.6, 1.11.1.21
   2 hydrogen peroxide => oxygen + 2 H2O  (system)
   Genes: BP3852
2. superoxide dismutase (SUPEROX-DISMUT-RXN), EC 1.15.1.1
   2 H+ + 2 superoxide => hydrogen peroxide + oxygen  (system)
   Genes: BP0193 or BP2067 or BP2761

superoxide radicals degradation
1. catalase (CATAL-RXN), EC 1.11.1.6, 1.11.1.21
   2 hydrogen peroxide => oxygen + 2 H2O  (system)
   Genes: BP3852
2. superoxide dismutase (SUPEROX-DISMUT-RXN), EC 1.15.1.1
   2 H+ + 2 superoxide => hydrogen peroxide + oxygen  (system)
   Genes: BP0193 or BP2067 or BP2761

methanol oxidation to formaldehyde IV
1. catalase (CATAL-RXN), EC 1.11.1.6, 1.11.1.21
   2 hydrogen peroxide => oxygen + 2 H2O  (system)
   Genes: BP3852

hydroxymethylpyrimidine salvage
1. HMP kinase;hydroxymethylpyrimidine kinase;4-amino-2-methyl-5-hydroxymethylpyrimidine kinase;hydroxymethylpyrimidine (HMP) kinase (OHMETPYRKIN-RXN), EC 2.7.1.49
   ATP + 4-amino-2-methyl-5-pyrimidinemethanol => ADP + 4-amino-2-methyl-5-(phosphooxymethyl)pyrimidine + H+  (system)
   Genes: BP1321 or BP3598
2. HMP-P kinase;hydroxymethylpyrimidine phosphate (HMP-P) kinase;4-amino-2-methyl-5-hydroxymethylpyrimidine phosphate kinase;4-amino-2-methyl-5-phosphomethylpyrimidine kinase (PYRIMSYN3-RXN), EC 2.7.4.7
   4-amino-2-methyl-5-(phosphooxymethyl)pyrimidine + ATP => ADP + 4-amino-2-methyl-5-(diphosphomethyl)pyrimidine  (system)
   Genes: BP3598

3-hydroxy-L-homotyrosine biosynthesis
1. 2-(4-hydroxybenzyl)-malate synthase (RXN-16493)
   acetyl-CoA + 4-hydroxyphenylpyruvate + H2O => coenzyme A + 2-(4-hydroxybenzyl)-malate + H+  (system)
   Genes: BP0131
   Evidence: PMID 22998630

unsaturated, even numbered fatty acid beta-oxidation
1. (3S)-3-hydroxyacyl-CoA hydro-lyase;Enoyl-CoA hydratase, mitochondrial;enoyl-CoA hydratase;2-enoyl-CoA hydratase (ENOYL-COA-HYDRAT-RXN), EC 4.2.1.17
   trans-2,3-dehydroacyl-CoA + H2O => (3S)-3-hydroxyacyl-CoA  (system)
   Genes: BP0669

methyl ketone biosynthesis (engineered)
1. (3S)-3-hydroxyacyl-CoA hydro-lyase;Enoyl-CoA hydratase, mitochondrial;enoyl-CoA hydratase;2-enoyl-CoA hydratase (ENOYL-COA-HYDRAT-RXN), EC 4.2.1.17
   trans-2,3-dehydroacyl-CoA + H2O => (3S)-3-hydroxyacyl-CoA  (system)
   Genes: BP0669
2. 3-hydroxyacyl-CoA dehydrogenase;(S)-3-hydroxyacyl-CoA:NAD+ oxidoreductase;3-hydroxyacyl-CoA dehydrogenase type-2;3S-hydroxyacyl-CoA dehydrogenase;Hydroxyacyl-coenzyme A dehydrogenase, mitochondrial (OHACYL-COA-DEHYDROG-RXN), EC 1.1.1.35
   (3S)-3-hydroxyacyl-CoA + NAD+ => 3-KETOACYL-COA + NADH + H+  (system)
   Genes: BP0669

cinnamate and 3-hydroxycinnamate degradation to 2-oxopent-4-enoate
1. cinnamate dioxygenase (RXN-12072), EC 1.14.12.19
   trans-cinnamate + NADH + oxygen + H+ => (2E)-3-(5,6-dihydroxycyclohexa-1,3-dien-1-yl)prop-2-enoate + NAD+  (system)
   Genes: BP0585

grixazone biosynthesis
1. aspartate semialdehyde dehydrogenase;aspartate-semialdehyde dehydrogenase;aspartate-beta-semialdehyde dehydrogenase (ASPARTATE-SEMIALDEHYDE-DEHYDROGENASE-RXN), EC 1.2.1.11
   L-aspartate-semialdehyde + NADP+ + phosphate <=> L-aspartyl-4-phosphate + NADPH + H+  (system)
   Genes: BP1484
2. aspartate kinase;aspartokinase (ASPARTATEKIN-RXN), EC 2.7.2.4
   ATP + L-aspartate <=> ADP + L-aspartyl-4-phosphate  (system)
   Genes: BP1913

L-homoserine biosynthesis
1. aspartate semialdehyde dehydrogenase;aspartate-semialdehyde dehydrogenase;aspartate-beta-semialdehyde dehydrogenase (ASPARTATE-SEMIALDEHYDE-DEHYDROGENASE-RXN), EC 1.2.1.11
   L-aspartate-semialdehyde + NADP+ + phosphate <=> L-aspartyl-4-phosphate + NADPH + H+  (system)
   Genes: BP1484
2. aspartate kinase;aspartokinase (ASPARTATEKIN-RXN), EC 2.7.2.4
   ATP + L-aspartate <=> ADP + L-aspartyl-4-phosphate  (system)
   Genes: BP1913

gallate biosynthesis
1. dehydroquinate dehydratase;3-dehydroquinate dehydratase (3-DEHYDROQUINATE-DEHYDRATASE-RXN), EC 4.2.1.10
   3-dehydroquinate <=> 3-dehydroshikimate + H2O  (system)
   Genes: BP2998

quinate degradation II
1. dehydroquinate dehydratase;3-dehydroquinate dehydratase (3-DEHYDROQUINATE-DEHYDRATASE-RXN), EC 4.2.1.10
   3-dehydroquinate <=> 3-dehydroshikimate + H2O  (system)
   Genes: BP2998

quinate degradation I
1. dehydroquinate dehydratase;3-dehydroquinate dehydratase (3-DEHYDROQUINATE-DEHYDRATASE-RXN), EC 4.2.1.10
   3-dehydroquinate <=> 3-dehydroshikimate + H2O  (system)
   Genes: BP2998

phytate degradation I
1. myo-inositol-monophosphate phosphohydrolase;inositol monophosphatase (RXN-7253), EC 3.1.3.25
   1D-myo-inositol 2-monophosphate + H2O => myo-inositol + phosphate  (system)
   Genes: BP1902 or BP2813
2. inositol-1-phosphate monophosphatase;myo-inositol 1-phosphate monophosphatase;inositol-phosphate phosphatase;myo-inositol-1-phosphate monophosphatase;inositol-1(or 4)-monophosphatase (RXN0-5408), EC 3.1.3.25
   1D-myo-inositol 1-monophosphate + H2O => myo-inositol + phosphate  (system)
   Genes: BP1902 or BP2813

guanosine deoxyribonucleotides de novo biosynthesis I
1. dGDP kinase (DGDPKIN-RXN), EC 2.7.4.6
   ATP + dGDP => ADP + dGTP  (system)
   Genes: BP2202

guanosine deoxyribonucleotides de novo biosynthesis II
1. dGDP kinase (DGDPKIN-RXN), EC 2.7.4.6
   ATP + dGDP => ADP + dGTP  (system)
   Genes: BP2202

creatinine degradation I
1. sarcosine oxidase (SARCOX-RXN), EC 1.5.3.1
   oxygen + sarcosine + H2O => formaldehyde + glycine + hydrogen peroxide  (system)
   Genes: BP2518

creatinine degradation II
1. sarcosine oxidase (SARCOX-RXN), EC 1.5.3.1
   oxygen + sarcosine + H2O => formaldehyde + glycine + hydrogen peroxide  (system)
   Genes: BP2518

pyrimidine deoxyribonucleotides dephosphorylation
1. dCTP diphosphatase;dCTP pyrophosphohydrolase (DCTP-PYROPHOSPHATASE-RXN), EC 3.6.1.9, 3.6.1.12, 3.6.1.65
   dCTP + H2O => dCMP + diphosphate + H+  (system)
   Genes: BP2023
2. deoxyuridine 5'-triphosphate nucleotidohydrolase;dUTPase;dUTP pyrophosphohydrolase;deoxyuridine triphosphatase;dUTP diphosphatase (DUTP-PYROP-RXN), EC 3.6.1.23, 3.6.1.9
   dUTP + H2O => dUMP + diphosphate + H+  (system)
   Genes: BP2578

photorespiration
1. 5,10-methylenetetrahydrofolate:glycine hydroxymethyltransferase;serine hydroxymethyltransferase (GLYOHMETRANS-RXN), EC 2.1.2.1
   L-serine + H4PteGlun <=> glycine + (-)CH2H4folate + H2O  (system)
   Genes: BP2952
2. glycine cleavage complex;glycine decarboxylase;gcv system (GCVMULTI-RXN)
   glycine + NAD+ + H4PteGlun <=> ammonium + CO2 + (-)CH2H4folate + NADH  (system)
   Genes: BP0195 or BP0197

folate polyglutamylation
1. 5,10-methylenetetrahydrofolate:glycine hydroxymethyltransferase;serine hydroxymethyltransferase (GLYOHMETRANS-RXN), EC 2.1.2.1
   L-serine + H4PteGlun <=> glycine + (-)CH2H4folate + H2O  (system)
   Genes: BP2952

glycine betaine degradation II (mammalian)
1. 5,10-methylenetetrahydrofolate:glycine hydroxymethyltransferase;serine hydroxymethyltransferase (GLYOHMETRANS-RXN), EC 2.1.2.1
   L-serine + H4PteGlun <=> glycine + (-)CH2H4folate + H2O  (system)
   Genes: BP2952

glycine biosynthesis I
1. 5,10-methylenetetrahydrofolate:glycine hydroxymethyltransferase;serine hydroxymethyltransferase (GLYOHMETRANS-RXN), EC 2.1.2.1
   L-serine + H4PteGlun <=> glycine + (-)CH2H4folate + H2O  (system)
   Genes: BP2952

UDP-N-acetyl-alpha-D-galactosaminuronate biosynthesis
1. UDP-N-acetylglucosamine 6-dehydrogenase;UDP-N-acetyl-alpha-D-glucosamine 6-dehydrogenase (1.1.1.136-RXN), EC 1.1.1.136
   2 NAD+ + UDP-N-acetyl-alpha-D-glucosamine + H2O => 2 NADH + 3 H+ + UDP-N-acetyl-alpha-D-glucosaminouronate  (system)
   Genes: BP1629 or BP3150
2. UDP-N-acetyl-alpha-D-glucosaminouronate C4-epimerase (RXN-16259)
   UDP-N-acetyl-alpha-D-glucosaminouronate => UDP-N-acetyl-alpha-D-galactosaminouronate  (system)
   Genes: BP1630 or BP3149

crotonyl-CoA/ethylmalonyl-CoA/hydroxybutyryl-CoA cycle (engineered)
1. malate synthase A;malate synthase G (MALSYN-RXN), EC 2.3.3.9
   acetyl-CoA + glyoxylate + H2O => coenzyme A + (S)-malate + H+  (system)
   Genes: BP3680

L-arabinose degradation IV
1. glycolate dehydrogenase;glyoxylate reductase (GLYCOLATE-REDUCTASE-RXN), EC 1.1.1.26
   glycolate + NAD+ <=> glyoxylate + NADH + H+  (system)
   Genes: BP3543
2. malate synthase A;malate synthase G (MALSYN-RXN), EC 2.3.3.9
   acetyl-CoA + glyoxylate + H2O => coenzyme A + (S)-malate + H+  (system)
   Genes: BP3680

xylose degradation IV
1. glycolate dehydrogenase;glyoxylate reductase (GLYCOLATE-REDUCTASE-RXN), EC 1.1.1.26
   glycolate + NAD+ <=> glyoxylate + NADH + H+  (system)
   Genes: BP3543
2. malate synthase A;malate synthase G (MALSYN-RXN), EC 2.3.3.9
   acetyl-CoA + glyoxylate + H2O => coenzyme A + (S)-malate + H+  (system)
   Genes: BP3680

glycolate and glyoxylate degradation II
1. glycolate dehydrogenase;glycolate oxidase (GLYCOLATEDEHYDRO-RXN), EC 1.1.99.14
   an oxidized electron carrier + glycolate => A(H2) + glyoxylate  (system)
   Genes: BP2903 or BP2904 or BP2905
2. malate synthase A;malate synthase G (MALSYN-RXN), EC 2.3.3.9
   acetyl-CoA + glyoxylate + H2O => coenzyme A + (S)-malate + H+  (system)
   Genes: BP3680

4-methylcatechol degradation (ortho cleavage)
1. methylmuconolactone isomerase (RXN-10082), EC 5.3.3.4
   3-methylmuconolactone => 4-methyl-3-oxoadipate-enol-lactone  (system)
   Genes: BP0223

starch biosynthesis
1. alpha-phosphoglucomutase (PHOSPHOGLUCMUT-RXN), EC 5.4.2.2
   alpha-D-glucopyranose 1-phosphate <=> D-glucose-6-phosphate  (system)
   Genes: BP1970 or BP3141
2. phosphoglucose isomerase;glucose-6-phosphate isomerase;Glucose-6-phosphate isomerase;glucose 6-phosphate isomerase;phosphohexose isomerase (PGLUCISOM-RXN), EC 5.3.1.9
   D-glucose-6-phosphate <=> beta-D-fructofuranose 6-phosphate  (system)
   Genes: BP3142

D-galactose degradation I (Leloir pathway)
1. alpha-phosphoglucomutase (PHOSPHOGLUCMUT-RXN), EC 5.4.2.2
   alpha-D-glucopyranose 1-phosphate <=> D-glucose-6-phosphate  (system)
   Genes: BP1970 or BP3141

glucose and glucose-1-phosphate degradation
1. alpha-phosphoglucomutase (PHOSPHOGLUCMUT-RXN), EC 5.4.2.2
   alpha-D-glucopyranose 1-phosphate <=> D-glucose-6-phosphate  (system)
   Genes: BP1970 or BP3141

D-galactose degradation V (Leloir pathway)
1. alpha-phosphoglucomutase (PHOSPHOGLUCMUT-RXN), EC 5.4.2.2
   alpha-D-glucopyranose 1-phosphate <=> D-glucose-6-phosphate  (system)
   Genes: BP1970 or BP3141

glycogen degradation II
1. alpha-phosphoglucomutase (PHOSPHOGLUCMUT-RXN), EC 5.4.2.2
   alpha-D-glucopyranose 1-phosphate <=> D-glucose-6-phosphate  (system)
   Genes: BP1970 or BP3141

sucrose degradation IV (sucrose phosphorylase)
1. alpha-phosphoglucomutase (PHOSPHOGLUCMUT-RXN), EC 5.4.2.2
   alpha-D-glucopyranose 1-phosphate <=> D-glucose-6-phosphate  (system)
   Genes: BP1970 or BP3141
2. phosphoglucose isomerase;glucose-6-phosphate isomerase;Glucose-6-phosphate isomerase;glucose 6-phosphate isomerase;phosphohexose isomerase (PGLUCISOM-RXN), EC 5.3.1.9
   D-glucose-6-phosphate <=> beta-D-fructofuranose 6-phosphate  (system)
   Genes: BP3142

streptomycin biosynthesis
1. alpha-phosphoglucomutase (PHOSPHOGLUCMUT-RXN), EC 5.4.2.2
   alpha-D-glucopyranose 1-phosphate <=> D-glucose-6-phosphate  (system)
   Genes: BP1970 or BP3141

UDP-alpha-D-glucose biosynthesis I
1. alpha-phosphoglucomutase (PHOSPHOGLUCMUT-RXN), EC 5.4.2.2
   alpha-D-glucopyranose 1-phosphate <=> D-glucose-6-phosphate  (system)
   Genes: BP1970 or BP3141
2. UDP-glucose pyrophosphorylase;UTP-glucose-1-phosphate uridylyltransferase;UTP:glucose-1-phosphate uridylyltransferase;UDP-galactose/glucose pyrophosphorylase;UDP-D-glucose pyrophosphorylase;UTP--glucose-1-phosphate uridylyltransferase;UTPmdashglucose-1-phosphate uridylyltransferase (GLUC1PURIDYLTRANS-RXN), EC 2.7.7.64, 2.7.7.9
   alpha-D-glucopyranose 1-phosphate + H+ + UTP <=> UDP-alpha-D-glucose + diphosphate  (system)
   Genes: BP3403
   Evidence: PMID 16829585

starch degradation III
1. alpha-phosphoglucomutase (PHOSPHOGLUCMUT-RXN), EC 5.4.2.2
   alpha-D-glucopyranose 1-phosphate <=> D-glucose-6-phosphate  (system)
   Genes: BP1970 or BP3141

starch degradation V
1. alpha-phosphoglucomutase (PHOSPHOGLUCMUT-RXN), EC 5.4.2.2
   alpha-D-glucopyranose 1-phosphate <=> D-glucose-6-phosphate  (system)
   Genes: BP1970 or BP3141

trehalose degradation V
1. alpha-phosphoglucomutase (PHOSPHOGLUCMUT-RXN), EC 5.4.2.2
   alpha-D-glucopyranose 1-phosphate <=> D-glucose-6-phosphate  (system)
   Genes: BP1970 or BP3141

glycogen biosynthesis I (from ADP-D-Glucose)
1. alpha-phosphoglucomutase (PHOSPHOGLUCMUT-RXN), EC 5.4.2.2
   alpha-D-glucopyranose 1-phosphate <=> D-glucose-6-phosphate  (system)
   Genes: BP1970 or BP3141

GDP-glucose biosynthesis
1. alpha-phosphoglucomutase (PHOSPHOGLUCMUT-RXN), EC 5.4.2.2
   alpha-D-glucopyranose 1-phosphate <=> D-glucose-6-phosphate  (system)
   Genes: BP1970 or BP3141

glycogen degradation I
1. alpha-phosphoglucomutase (PHOSPHOGLUCMUT-RXN), EC 5.4.2.2
   alpha-D-glucopyranose 1-phosphate <=> D-glucose-6-phosphate  (system)
   Genes: BP1970 or BP3141

peptidoglycan biosynthesis I (meso-diaminopimelate containing)
1. phospho-N-acetylmuramoyl-pentapeptide-transferase (PHOSNACMURPENTATRANS-RXN), EC 2.7.8.13
   UDP-N-acetyl-alpha-D-muramoyl-L-alanyl-gamma-D-glutamyl-meso-2,6-diaminopimeloyl-D-alanyl-D-alanine + di-trans,octa-cis-undecaprenyl phosphate => undecaprenyldiphospho-N-acetylmuramoyl-L-alanyl-gamma-D-glutamyl-meso-2,6-diaminopimeloyl-D-alanyl-D-alanine + UMP  (system)
   Genes: BP3026
2. N-acetylglucosaminyl transferase (NACGLCTRANS-RXN), EC 2.4.1.227
   undecaprenyldiphospho-N-acetylmuramoyl-L-alanyl-gamma-D-glutamyl-meso-2,6-diaminopimeloyl-D-alanyl-D-alanine + UDP-N-acetyl-alpha-D-glucosamine <=> ditrans,octacis-undecaprenyldiphospho-N-acetyl-(N-acetylglucosaminyl)muramoyl-L-alanyl-gamma-D-glutamyl-meso-2,6-diaminopimeloyl-D-alanyl-D-alanine + H+ + UDP  (system)
   Genes: BP3023

2,4-dinitrotoluene degradation
1. 2,4-dihydroxy-5-methyl-6-oxohexa-2,4-dienoate isomerase (RXN-17165)
   2,4-dihydroxy-5-methyl-6-oxohexa-2,4-dienoate => 4-hydroxy-2-keto-5-methyl-6-oxo-3-hexenoate + H+  (system)
   Genes: BP0925
2. 4-hydroxy-2-keto-5-methyl-6-oxo-3-hexenoate hydrolase (RXN-8824)
   4-hydroxy-2-keto-5-methyl-6-oxo-3-hexenoate + H2O => 3-Oxo-2-methylpropanoate + pyruvate  (system)
   Genes: BP0925

cholesterol degradation to androstenedione I (cholesterol oxidase)
1. 3-oxocholest-4,24-dien-26-oyl-CoA hydratase (RXN-12704)
   3-oxocholest-4,24-dien-26-oyl-CoA + H2O => 24-hydroxy-3-oxocholest-4-en-26-oyl-CoA  (system)
   Genes: BP3198

1,5-anhydrofructose degradation
1. phosphoglucose isomerase;glucose-6-phosphate isomerase;Glucose-6-phosphate isomerase;glucose 6-phosphate isomerase;phosphohexose isomerase (PGLUCISOM-RXN), EC 5.3.1.9
   D-glucose-6-phosphate <=> beta-D-fructofuranose 6-phosphate  (system)
   Genes: BP3142

sorbitol biosynthesis I
1. phosphoglucose isomerase;glucose-6-phosphate isomerase;Glucose-6-phosphate isomerase;glucose 6-phosphate isomerase;phosphohexose isomerase (PGLUCISOM-RXN), EC 5.3.1.9
   D-glucose-6-phosphate <=> beta-D-fructofuranose 6-phosphate  (system)
   Genes: BP3142

formaldehyde oxidation I
1. phosphoglucose isomerase;glucose-6-phosphate isomerase;Glucose-6-phosphate isomerase;glucose 6-phosphate isomerase;phosphohexose isomerase (PGLUCISOM-RXN), EC 5.3.1.9
   D-glucose-6-phosphate <=> beta-D-fructofuranose 6-phosphate  (system)
   Genes: BP3142

GDP-mannose biosynthesis
1. phosphoglucose isomerase;glucose-6-phosphate isomerase;Glucose-6-phosphate isomerase;glucose 6-phosphate isomerase;phosphohexose isomerase (PGLUCISOM-RXN), EC 5.3.1.9
   D-glucose-6-phosphate <=> beta-D-fructofuranose 6-phosphate  (system)
   Genes: BP3142
2. phosphomannomutase;phosphomannose mutase (PHOSMANMUT-RXN), EC 5.4.2.8
   alpha-D-mannose 1-phosphate <=> D-mannose-6-phosphate  (system)
   Genes: BP1970 or BP3141

sucrose degradation III (sucrose invertase)
1. phosphoglucose isomerase;glucose-6-phosphate isomerase;Glucose-6-phosphate isomerase;glucose 6-phosphate isomerase;phosphohexose isomerase (PGLUCISOM-RXN), EC 5.3.1.9
   D-glucose-6-phosphate <=> beta-D-fructofuranose 6-phosphate  (system)
   Genes: BP3142

1,3-propanediol biosynthesis (engineered)
1. phosphoglucose isomerase;glucose-6-phosphate isomerase;Glucose-6-phosphate isomerase;glucose 6-phosphate isomerase;phosphohexose isomerase (PGLUCISOM-RXN), EC 5.3.1.9
   D-glucose-6-phosphate <=> beta-D-fructofuranose 6-phosphate  (system)
   Genes: BP3142

sucrose biosynthesis III
1. phosphoglucose isomerase;glucose-6-phosphate isomerase;Glucose-6-phosphate isomerase;glucose 6-phosphate isomerase;phosphohexose isomerase (PGLUCISOM-RXN), EC 5.3.1.9
   D-glucose-6-phosphate <=> beta-D-fructofuranose 6-phosphate  (system)
   Genes: BP3142

chitin biosynthesis
1. phosphoglucose isomerase;glucose-6-phosphate isomerase;Glucose-6-phosphate isomerase;glucose 6-phosphate isomerase;phosphohexose isomerase (PGLUCISOM-RXN), EC 5.3.1.9
   D-glucose-6-phosphate <=> beta-D-fructofuranose 6-phosphate  (system)
   Genes: BP3142

L-proline degradation
1. 1-pyrroline-5-carboxylate dehydrogenase;L-glutamate gamma-semialdehyde dehydrogenase;Delta1-pyrroline-5-carboxylate dehydrogenase (RXN-14116), EC 1.2.1.88
   L-glutamate-5-semialdehyde + NAD+ + H2O => L-glutamate + NADH + 2 H+  (system)
   Genes: BP0429 or BP2749

ethylene biosynthesis II (microbes)
1. 1-pyrroline-5-carboxylate dehydrogenase;L-glutamate gamma-semialdehyde dehydrogenase;Delta1-pyrroline-5-carboxylate dehydrogenase (RXN-14116), EC 1.2.1.88
   L-glutamate-5-semialdehyde + NAD+ + H2O => L-glutamate + NADH + 2 H+  (system)
   Genes: BP0429 or BP2749

paspaline biosynthesis
1. geranylgeranyl diohosphate synthase;geranylgeranyl diphosphate synthase;farnesyltranstransferase;geranylgeranyl pyrophosphate synthase;omega,E,E,E-geranyl-geranyl diphosphate synthase;fusicoccadiene synthase (FARNESYLTRANSTRANSFERASE-RXN), EC 2.5.1.29
   isopentenyl diphosphate + (2E,6E)-farnesyl diphosphate => geranylgeranyl diphosphate + diphosphate  (system)
   Genes: BP2799

methyl phomopsenoate biosynthesis
1. omega,E,E-farnesyl diphosphate synthase;farnesyl pyrophosphate synthase (FPPSYN-RXN), EC 2.5.1.10
   isopentenyl diphosphate + geranyl diphosphate => (2E,6E)-farnesyl diphosphate + diphosphate  (system)
   Genes: BP2799
2. geranylgeranyl diohosphate synthase;geranylgeranyl diphosphate synthase;farnesyltranstransferase;geranylgeranyl pyrophosphate synthase;omega,E,E,E-geranyl-geranyl diphosphate synthase;fusicoccadiene synthase (FARNESYLTRANSTRANSFERASE-RXN), EC 2.5.1.29
   isopentenyl diphosphate + (2E,6E)-farnesyl diphosphate => geranylgeranyl diphosphate + diphosphate  (system)
   Genes: BP2799

ophiobolin F biosynthesis
1. geranylgeranyl diohosphate synthase;geranylgeranyl diphosphate synthase;farnesyltranstransferase;geranylgeranyl pyrophosphate synthase;omega,E,E,E-geranyl-geranyl diphosphate synthase;fusicoccadiene synthase (FARNESYLTRANSTRANSFERASE-RXN), EC 2.5.1.29
   isopentenyl diphosphate + (2E,6E)-farnesyl diphosphate => geranylgeranyl diphosphate + diphosphate  (system)
   Genes: BP2799

fusicoccin A biosynthesis
1. geranylgeranyl diohosphate synthase;geranylgeranyl diphosphate synthase;farnesyltranstransferase;geranylgeranyl pyrophosphate synthase;omega,E,E,E-geranyl-geranyl diphosphate synthase;fusicoccadiene synthase (FARNESYLTRANSTRANSFERASE-RXN), EC 2.5.1.29
   isopentenyl diphosphate + (2E,6E)-farnesyl diphosphate => geranylgeranyl diphosphate + diphosphate  (system)
   Genes: BP2799

brassicicene C biosynthesis
1. geranylgeranyl diohosphate synthase;geranylgeranyl diphosphate synthase;farnesyltranstransferase;geranylgeranyl pyrophosphate synthase;omega,E,E,E-geranyl-geranyl diphosphate synthase;fusicoccadiene synthase (FARNESYLTRANSTRANSFERASE-RXN), EC 2.5.1.29
   isopentenyl diphosphate + (2E,6E)-farnesyl diphosphate => geranylgeranyl diphosphate + diphosphate  (system)
   Genes: BP2799

geranylgeranyl diphosphate biosynthesis
1. geranylgeranyl diohosphate synthase;geranylgeranyl diphosphate synthase;farnesyltranstransferase;geranylgeranyl pyrophosphate synthase;omega,E,E,E-geranyl-geranyl diphosphate synthase;fusicoccadiene synthase (FARNESYLTRANSTRANSFERASE-RXN), EC 2.5.1.29
   isopentenyl diphosphate + (2E,6E)-farnesyl diphosphate => geranylgeranyl diphosphate + diphosphate  (system)
   Genes: BP2799

plaunotol biosynthesis
1. geranylgeranyl diohosphate synthase;geranylgeranyl diphosphate synthase;farnesyltranstransferase;geranylgeranyl pyrophosphate synthase;omega,E,E,E-geranyl-geranyl diphosphate synthase;fusicoccadiene synthase (FARNESYLTRANSTRANSFERASE-RXN), EC 2.5.1.29
   isopentenyl diphosphate + (2E,6E)-farnesyl diphosphate => geranylgeranyl diphosphate + diphosphate  (system)
   Genes: BP2799

thiamine diphosphate biosynthesis III (Staphylococcus)
1. thiamine phosphate synthase;thiamine-phosphate diphosphorylase (RXN-12610), EC 2.5.1.3
   4-amino-2-methyl-5-(diphosphomethyl)pyrimidine + 2-(2-carboxy-4-methylthiazol-5-yl)ethyl phosphate + 2 H+ => CO2 + diphosphate + thiamine phosphate  (system)
   Genes: BP0316

thiamine diphosphate biosynthesis II (Bacillus)
1. thiamine phosphate synthase;thiamine-phosphate diphosphorylase (RXN-12610), EC 2.5.1.3
   4-amino-2-methyl-5-(diphosphomethyl)pyrimidine + 2-(2-carboxy-4-methylthiazol-5-yl)ethyl phosphate + 2 H+ => CO2 + diphosphate + thiamine phosphate  (system)
   Genes: BP0316
2. thiamine monophosphate kinase;thiamine-monophosphate kinase (THI-P-KIN-RXN), EC 2.7.4.16
   ATP + thiamine phosphate => ADP + thiamine diphosphate  (system)
   Genes: BP3487

manganese oxidation II
1. Mn(II) oxidase (RXN-11646)
   4 Mn2+ + oxygen + 4 H+ => 4 Mn+3 + 2 H2O  (system)
   Genes: BP3315

thiamine salvage II
1. thiamine phosphate synthase;thiamine monophosphate pyrophosphorylase;TMP diphosphorylase;thiamine-phosphate diphosphorylase (THI-P-SYN-RXN), EC 2.5.1.3
   4-amino-2-methyl-5-(diphosphomethyl)pyrimidine + H+ + 4-methyl-5-(2-phosphooxyethyl)thiazole => diphosphate + thiamine phosphate  (system)
   Genes: BP0316
2. thiamine monophosphate kinase;thiamine-monophosphate kinase (THI-P-KIN-RXN), EC 2.7.4.16
   ATP + thiamine phosphate => ADP + thiamine diphosphate  (system)
   Genes: BP3487

thiamine salvage I
1. thiamine monophosphate kinase;thiamine-monophosphate kinase (THI-P-KIN-RXN), EC 2.7.4.16
   ATP + thiamine phosphate => ADP + thiamine diphosphate  (system)
   Genes: BP3487

thiamine diphosphate biosynthesis I (E. coli)
1. thiamine monophosphate kinase;thiamine-monophosphate kinase (THI-P-KIN-RXN), EC 2.7.4.16
   ATP + thiamine phosphate => ADP + thiamine diphosphate  (system)
   Genes: BP3487

lyngbyatoxin biosynthesis
1. lyngbyatoxin A monooxygenase (RXN-17005)
   lyngbyatoxin A + NADPH + oxygen + H+ => lyngbyatoxin B + NADP+ + H2O  (system)
   Genes: BP1163
2. lyngbyatoxin A monooxygenase (RXN-17006)
   lyngbyatoxin A + NADPH + oxygen + H+ => lyngbyatoxin C + NADP+ + H2O  (system)
   Genes: BP1163

ethylene biosynthesis III (microbes)
1. superoxide dismutase (SUPEROX-DISMUT-RXN), EC 1.15.1.1
   2 H+ + 2 superoxide => hydrogen peroxide + oxygen  (system)
   Genes: BP0193 or BP2067 or BP2761
2. methionine-glutamine aminotransferase;methionine-oxo-acid transaminase;methionine transaminase (R15-RXN), EC 2.6.1.88
   2-Oxo-carboxylates + L-methionine => Amino-Acids-20 + 4-(methylthio)-2-oxobutanoate  (system)
   Genes: BP1795 or BP3870

acyl-CoA hydrolysis
1. acyl-CoA thioesterase (THIOESTER-RXN), EC 3.1.2.2
   Saturated-Fatty-Acyl-CoA + H2O => coenzyme A + CPD66-39 + H+  (system)
   Genes: BP1733

gamma-glutamyl cycle
1. 5-oxo-L-prolinase (5-OXOPROLINASE-ATP-HYDROLYSING-RXN), EC 3.5.2.9
   5-oxo-L-proline + ATP + 2 H2O => ADP + L-glutamate + H+ + phosphate  (system)
   Genes: BP1895
2. cysteinylglycine dipeptidase;Cys-Gly metallodipeptidase (RXN-6622), EC 3.4.13.18
   L-cysteinyl-glycine + H2O => L-cysteine + glycine  (system)
   Genes: BP0869 or BP2421

nitric oxide biosynthesis II (mammals)
1. argininosuccinate lyase;argininosuccinase (ARGSUCCINLYA-RXN), EC 4.3.2.1
   L-arginino-succinate <=> L-arginine + fumarate  (system)
   Genes: BP2702

taurine degradation I
1. taurine:pyruvate aminotransferase;;taurinemdashpyruvate aminotransferase (TAURINE-AMINOTRANSFERASE-RXN), EC 2.6.1.77
   pyruvate + taurine <=> L-alanine + sulfoacetaldehyde  (system)
   Genes: BP0721

L-homomethionine biosynthesis
1. methionine-glutamine aminotransferase;methionine-oxo-acid transaminase;methionine transaminase (R15-RXN), EC 2.6.1.88
   2-Oxo-carboxylates + L-methionine => Amino-Acids-20 + 4-(methylthio)-2-oxobutanoate  (system)
   Genes: BP1795 or BP3870

dimethylsulfoniopropanoate biosynthesis III (algae)
1. methionine-glutamine aminotransferase;methionine-oxo-acid transaminase;methionine transaminase (R15-RXN), EC 2.6.1.88
   2-Oxo-carboxylates + L-methionine => Amino-Acids-20 + 4-(methylthio)-2-oxobutanoate  (system)
   Genes: BP1795 or BP3870

lipoate biosynthesis and incorporation I
1. octanoyl transferase;LIPoyl ligase 2 (RXN0-947), EC 2.3.1.181
   3-methylcrotonoyl-CoA-carboxylase-lysine + Octanoyl-ACP => Acyl carrier protein + Octanoylated-domains + H+  (system)
   Genes: BP0105
2. lipoyl synthase (RXN0-949), EC 2.8.1.8
   Octanoylated-domains + 2 Reduced-2Fe-2S-Ferredoxins + 2 S-adenosyl-L-methionine + 2 S-sulfanyl-[sulfur acceptor] => 2 5'-deoxyadenosine + Lipoyl-Protein-N6-lipoyllysine + 2 L-methionine + 2 Oxidized-2Fe-2S-Ferredoxins + 2 Unsulfurated-Sulfur-Acceptors  (system)
   Genes: BP0106

hydrogen production II
1. hydrogenase;hydrogen dehydrogenase (HYDROGEN-DEHYDROGENASE-RXN), EC 1.12.1.2
   H2 + NAD+ <=> NADH + H+  (system)
   Genes: BP0847

hydrogen oxidation II (aerobic, NAD)
1. hydrogenase;hydrogen dehydrogenase (HYDROGEN-DEHYDROGENASE-RXN), EC 1.12.1.2
   H2 + NAD+ <=> NADH + H+  (system)
   Genes: BP0847

(3R)-linalool biosynthesis
1. dimethylallyltranstransferase;geranyl diphosphate synthase;geranylpyrophosphate synthase;geranyl pyrophosphate synthase;dimethylallyltransferase (GPPSYN-RXN), EC 2.5.1.1
   dimethylallyl diphosphate + isopentenyl diphosphate <=> geranyl diphosphate + diphosphate  (system)
   Genes: BP2799

trans, trans-farnesyl diphosphate biosynthesis
1. dimethylallyltranstransferase;geranyl diphosphate synthase;geranylpyrophosphate synthase;geranyl pyrophosphate synthase;dimethylallyltransferase (GPPSYN-RXN), EC 2.5.1.1
   dimethylallyl diphosphate + isopentenyl diphosphate <=> geranyl diphosphate + diphosphate  (system)
   Genes: BP2799
2. omega,E,E-farnesyl diphosphate synthase;farnesyl pyrophosphate synthase (FPPSYN-RXN), EC 2.5.1.10
   isopentenyl diphosphate + geranyl diphosphate => (2E,6E)-farnesyl diphosphate + diphosphate  (system)
   Genes: BP2799

all-trans-farnesol biosynthesis
1. dimethylallyltranstransferase;geranyl diphosphate synthase;geranylpyrophosphate synthase;geranyl pyrophosphate synthase;dimethylallyltransferase (GPPSYN-RXN), EC 2.5.1.1
   dimethylallyl diphosphate + isopentenyl diphosphate <=> geranyl diphosphate + diphosphate  (system)
   Genes: BP2799
2. omega,E,E-farnesyl diphosphate synthase;farnesyl pyrophosphate synthase (FPPSYN-RXN), EC 2.5.1.10
   isopentenyl diphosphate + geranyl diphosphate => (2E,6E)-farnesyl diphosphate + diphosphate  (system)
   Genes: BP2799

viridicatumtoxin biosynthesis
1. dimethylallyltranstransferase;geranyl diphosphate synthase;geranylpyrophosphate synthase;geranyl pyrophosphate synthase;dimethylallyltransferase (GPPSYN-RXN), EC 2.5.1.1
   dimethylallyl diphosphate + isopentenyl diphosphate <=> geranyl diphosphate + diphosphate  (system)
   Genes: BP2799

ipsdienol biosynthesis
1. dimethylallyltranstransferase;geranyl diphosphate synthase;geranylpyrophosphate synthase;geranyl pyrophosphate synthase;dimethylallyltransferase (GPPSYN-RXN), EC 2.5.1.1
   dimethylallyl diphosphate + isopentenyl diphosphate <=> geranyl diphosphate + diphosphate  (system)
   Genes: BP2799

bisabolene biosynthesis (engineered)
1. dimethylallyltranstransferase;geranyl diphosphate synthase;geranylpyrophosphate synthase;geranyl pyrophosphate synthase;dimethylallyltransferase (GPPSYN-RXN), EC 2.5.1.1
   dimethylallyl diphosphate + isopentenyl diphosphate <=> geranyl diphosphate + diphosphate  (system)
   Genes: BP2799
2. omega,E,E-farnesyl diphosphate synthase;farnesyl pyrophosphate synthase (FPPSYN-RXN), EC 2.5.1.10
   isopentenyl diphosphate + geranyl diphosphate => (2E,6E)-farnesyl diphosphate + diphosphate  (system)
   Genes: BP2799

linalool biosynthesis I
1. dimethylallyltranstransferase;geranyl diphosphate synthase;geranylpyrophosphate synthase;geranyl pyrophosphate synthase;dimethylallyltransferase (GPPSYN-RXN), EC 2.5.1.1
   dimethylallyl diphosphate + isopentenyl diphosphate <=> geranyl diphosphate + diphosphate  (system)
   Genes: BP2799

(3S)-linalool biosynthesis
1. dimethylallyltranstransferase;geranyl diphosphate synthase;geranylpyrophosphate synthase;geranyl pyrophosphate synthase;dimethylallyltransferase (GPPSYN-RXN), EC 2.5.1.1
   dimethylallyl diphosphate + isopentenyl diphosphate <=> geranyl diphosphate + diphosphate  (system)
   Genes: BP2799

geranyl diphosphate biosynthesis
1. dimethylallyltranstransferase;geranyl diphosphate synthase;geranylpyrophosphate synthase;geranyl pyrophosphate synthase;dimethylallyltransferase (GPPSYN-RXN), EC 2.5.1.1
   dimethylallyl diphosphate + isopentenyl diphosphate <=> geranyl diphosphate + diphosphate  (system)
   Genes: BP2799

mono-trans, poly-cis decaprenyl phosphate biosynthesis
1. dimethylallyltranstransferase;geranyl diphosphate synthase;geranylpyrophosphate synthase;geranyl pyrophosphate synthase;dimethylallyltransferase (GPPSYN-RXN), EC 2.5.1.1
   dimethylallyl diphosphate + isopentenyl diphosphate <=> geranyl diphosphate + diphosphate  (system)
   Genes: BP2799

ferrichrome A biosynthesis
1. methylglutaconyl-CoA hydratase;3-methylglutaconyl-CoA hydratase;methylglutaconyl-CoA hydratase, mitochondrial (METHYLGLUTACONYL-COA-HYDRATASE-RXN), EC 4.2.1.18
   (S)-3-hydroxy-3-methylglutaryl-CoA <=> 3-methylglutaconyl-CoA + H2O  (system)
   Genes: BP1702

bacterial bioluminescence
1. NADH:flavin mononucleotide oxidoreductase;FMN reductase (NADH);flavin:NADH oxidoreductase;NADH:FMN oxidoreductase (RXN-9510), EC 1.5.1.42
   FMNH2 + NAD+ <=> FMN + NADH + 2 H+  (system)
   Genes: BP3252

Entner-Doudoroff pathway III (semi-phosphorylative)
1. enolase;phosphoglycerate enolase;phosphopyruvate hydratase (2PGADEHYDRAT-RXN), EC 4.2.1.11
   2-phospho-D-glycerate <=> phosphoenolpyruvate + H2O  (system)
   Genes: BP2386
2. pyruvate kinase (PEPDEPHOS-RXN), EC 2.7.1.40
   ADP + phosphoenolpyruvate + H+ => ATP + pyruvate  (system)
   Genes: BP3333

4-amino-2-methyl-5-diphosphomethylpyrimidine biosynthesis
1. phosphomethylpyrimidine synthase;HMP-P synthase (PYRIMSYN1-RXN), EC 4.1.99.17
   5-amino-1-(5-phospho-beta-D-ribosyl)imidazole + S-adenosyl-L-methionine => 4-amino-2-methyl-5-(phosphooxymethyl)pyrimidine + carbon monoxide + 5'-deoxyadenosine + formate + L-methionine + 3 H+  (system)
   Genes: BP0206
2. HMP-P kinase;hydroxymethylpyrimidine phosphate (HMP-P) kinase;4-amino-2-methyl-5-hydroxymethylpyrimidine phosphate kinase;4-amino-2-methyl-5-phosphomethylpyrimidine kinase (PYRIMSYN3-RXN), EC 2.7.4.7
   4-amino-2-methyl-5-(phosphooxymethyl)pyrimidine + ATP => ADP + 4-amino-2-methyl-5-(diphosphomethyl)pyrimidine  (system)
   Genes: BP3598

L-cysteine degradation III
1. 3-mercaptopyruvate sulfurtransferase;3-mercaptopyruvate:cyanide sulfurtransferase (MERCAPYSTRANS-RXN), EC 2.8.1.2
   3-mercaptopyruvate + hydrogen cyanide => thiocyanate + H+ + pyruvate  (system)
   Genes: BP2280

fatty acid biosynthesis (plant mitochondria)
1. malonyl CoA-acyl carrier protein transacylase;malonyl-CoA-ACP transacylase;malonyl-CoA:ACP transacylase;[acyl-carrier protein] S-malonyltransferase;[acp] S-malonyltransferase;malonyl CoA-acyl carrier protein transacylase, mitochondrial;malonyl-CoA:[acyl-carrier protein] S-malonyltransferase;[acyl-carrier-protein] S-malonyltransferase (MALONYL-COA-ACP-TRANSACYL-RXN), EC 2.3.1.86, 2.3.1.85, 2.3.1.39
   Acyl carrier protein + malonyl-CoA => coenzyme A + Malonyl-acyl-carrierprotein-  (system)
   Genes: BP2442